De Novo Triacylglycerol Biosynthesis TG(22:2(13Z,16Z)/20:3(8Z,11Z,14Z)/22:2(13Z,16Z)) (SMP0036926, PW037828)

Organism: Homo sapiens
Category: Metabolic

Summary:
A triglyceride (TG, triacylglycerol, TAG, or triacylglyceride) is an ester derived from glycerol and three fatty acids. Triglycerides are the main constituents of body fat in humans and other animals, as well as vegetable fat. They are also present in the blood to enable the bidirectional transference of adipose fat and blood glucose from the liver, and are a major component of human skin oils. (Wikipedia) De novo biosynthesis of triglycerides is also known as the phosphatidic acid pathway, and it is mainly associated with the liver and adipose tissue. All membrane-localized enzymes are coloured dark green in the image. First, dihydroxyacetone phosphate (or glycerone phosphate) from glycolysis is used by the cytosolic enzyme glycerol-3-phosphate dehydrogenase [NAD(+)] to synthesize sn-glycerol 3-phosphate. Second, the mitochondrial outer membrane enzyme glycerol-3-phosphate acyltransferase esterifies an acyl-group to the sn-1 position of sn-glycerol 3-phosphate to form 1-acyl-sn-glycerol 3-phosphate (lysophosphatidic acid or LPA). The next three steps are localized to the endoplasmic reticulum membrane. The enzyme 1-acyl-sn-glycerol-3-phosphate acyltransferase converts LPA into phosphatidic acid (1,2-diacyl-sn-glycerol 3-phosphate) by esterifying an acyl-group to the sn-2 position of the glycerol backbone. Next, magnesium-dependent phosphatidate phosphatase catalyzes the conversion of phosphatidic acid into diacylglycerol. Last, the enzyme diacylglycerol O-acyltransferase synthesizes triacylglycerol from diacylglycerol and a fatty acyl-CoA.

Steps:
1. NADH + Dihydroxyacetone phosphate + Hydrogen Ion => NAD + Glycerol 3-phosphate; catalyst: Glycerol-3-phosphate dehydrogenase [NAD(+)], cytoplasmic (GPD1)
2. Docosadienoyl-CoA + Glycerol 3-phosphate => Coenzyme A + LPA(22:2(13Z,16Z)/0:0); catalyst: Glycerol-3-phosphate acyltransferase 1, mitochondrial (GPAM)
3. LPA(22:2(13Z,16Z)/0:0) + Dihomo-gamma-Linolenoyl-CoA => Coenzyme A + PA(22:2(13Z,16Z)/20:3(8Z,11Z,14Z)); catalyst: 1-acyl-sn-glycerol-3-phosphate acyltransferase alpha (AGPAT1)
4. PA(22:2(13Z,16Z)/20:3(8Z,11Z,14Z)) + Water => Phosphate + DG(22:2(13Z,16Z)/20:3(8Z,11Z,14Z)/0:0); catalyst: Phosphatidate phosphatase LPIN1 (LPIN1)
5. Docosadienoyl-CoA + DG(22:2(13Z,16Z)/20:3(8Z,11Z,14Z)/0:0) => Coenzyme A + TG(22:2(13Z,16Z)/20:3(8Z,11Z,14Z)/22:2(13Z,16Z)); catalyst: Diacylglycerol O-acyltransferase 1 (DGAT1)

Linked pathways:
Glycolysis via Dihydroxyacetone phosphate

Proteins:
Glycerol-3-phosphate acyltransferase 1, mitochondrial (GPAM, Q9HCL2); Glycerol-3-phosphate dehydrogenase [NAD(+)], cytoplasmic (GPD1, P21695); 1-acyl-sn-glycerol-3-phosphate acyltransferase alpha (AGPAT1, Q99943); Diacylglycerol O-acyltransferase 1 (DGAT1, O75907); Phosphatidate phosphatase LPIN1 (LPIN1, Q14693)

Metabolites:
Coenzyme A; DG(22:2(13Z,16Z)/20:3(8Z,11Z,14Z)/0:0); Dihomo-gamma-Linolenoyl-CoA; Dihydroxyacetone phosphate; Docosadienoyl-CoA; Glycerol 3-phosphate; Hydrogen Ion; LPA(22:2(13Z,16Z)/0:0); NAD; NADH; PA(22:2(13Z,16Z)/20:3(8Z,11Z,14Z)); Phosphate; TG(22:2(13Z,16Z)/20:3(8Z,11Z,14Z)/22:2(13Z,16Z)); Water

References:
PMID 18238778, PMID 21873652, PMID 16214399, PMID 8944226, PMID 24549054, PMID 7772607, PMID 14702039, PMID 17974005